One subsystem of new_model_v2 (LewisLabUCSD/celegans_reconciliation), a genome-scale metabolic model of an organism or community that the file does not name: 19 reactions and 9 genes.

1. glycogen phosphorylase, EC 2.4.1.1
   Phosphate + glycogen -> D-Glucose 1-phosphate + limit dextrin  (mitochondrion)
   Genes: T22F3.3
   Note: proteins: MONOMER909-1650

2. RXN0_5183_c, EC 3.2.1.20
   H2O + maltotriose <-> alpha-D-Glucose + Maltose  (cytosol)
   Genes: (R05F9.12) or (D2096.3)
   Note: proteins: R05F9.12, D2096.3

3. RXN_2141_c, EC 3.2.1.20
   H2O + Maltose <-> 2 alpha-D-Glucose  (cytosol)
   Genes: (R05F9.12) or (D2096.3)
   Note: proteins: R05F9.12, D2096.3

4. 4-α-glucanotransferase, EC 2.4.1.25
   Maltose + maltotriose <-> D-Glucose + maltotetraose  (cytosol)
   Genes: F48F7.1
   Note: proteins: R06A4.8

5. alpha-glucosidase, EC 3.2.1.20
   3 H2O + maltotetraose -> 4 alpha-D-Glucose  (cytosol)
   Genes: (R05F9.12) or (D2096.3)
   Note: proteins: R05F9.12, D2096.3

6. Glycogenin glucosyltransferase, EC 2.4.1.186
   UDPglucose + glycogenin -> UDP + glucosyl-glycogenin  (nucleus)
   Genes: F56B6.4
   Note: proteins: MONOMER909-839

7. RXN_7667_n, EC 2.4.1.186
   UDPglucose + glucosyl-glycogenin -> (1,4-alpha-D-glucosyl)n-glucosyl glucogenin + UDP  (nucleus)
   Genes: F56B6.4
   Note: proteins: MONOMER909-839

8. Glycogenin glucosyltransferase, EC 2.4.1.186
   UDPglucose + glycogenin -> UDP + glucosyl-glycogenin  (cytosol)
   Genes: (F56B6.4) or (T25E12.5)
   Note: proteins: MONOMER909-839, T25E12.5

9. RXN_7667_c, EC 2.4.1.186
   UDPglucose + glucosyl-glycogenin -> UDP + (1,4-alpha-D-glucosyl)n-glucosyl glucogenin  (cytosol)
   Genes: (F56B6.4) or (T25E12.5)
   Note: proteins: MONOMER909-839, T25E12.5

10. glycogen synthase (ggn -> glygn1)
   3 UDPglucose + (1,4-alpha-D-glucosyl)n-glucosyl glucogenin -> 3 H+ + 3 UDP + glucosylated glycogenins 1  (cytosol)
   Genes: Y46G5A.31

11. 1,4-alpha-glucan branching enzyme (glygn1 -> glygn2)
   glucosylated glycogenins 1 -> glucosylated glycogenins 2  (cytosol)
   Genes: T04A8.7

12. 1,4-alpha-glucan branching enzyme (glygn2 -> glygn3), EC 2.4.1.18
   glucosylated glycogenins 2 -> glycogen  (cytosol)
   Genes: Y46G5A.31

13. glycogen phosphorylase, EC 2.4.1.1
   Phosphate + glycogen -> D-Glucose 1-phosphate + limit dextrin  (cytosol)
   Genes: T22F3.3
   Note: proteins: MONOMER909-1650

14. 4-α-glucanotransferase, EC 2.4.1.25
   limit dextrin -> limit dextrin with short branches  (cytosol)
   Genes: F48F7.1
   Note: proteins: R06A4.8

15. Amylo-1,6-glucosidase, EC 3.2.1.33
   H2O + limit dextrin with short branches -> D-Glucose + debranched limit dextrin  (cytosol)
   Genes: F48F7.1
   Note: proteins: R06A4.8

16. maltodextrin phosphorylase, EC 2.4.1.1
   Phosphate + debranched limit dextrin -> D-Glucose 1-phosphate  (cytosol)
   Genes: T22F3.3
   Note: proteins: MONOMER909-1650

17. RXN3O_4038_c, EC 3.2.1.33
   glycogen -> maltotetraose  (cytosol)
   Genes: F48F7.1
   Note: proteins: R06A4.8

18. maltodextrin phosphorylase, EC 2.4.1.1
   Phosphate + debranched limit dextrin -> D-Glucose 1-phosphate  (mitochondrion)
   Genes: T22F3.3
   Note: proteins: MONOMER909-1650

19. UDP-glucuronate decarboxylase, EC 4.1.1.35
   H+ + UDP-D-glucuronate -> CO2 + UDP-D-xylose  (cytosol)
   Genes: D2096.4
   Note: proteins: D2096.4

Genes: T22F3.3, F48F7.1, R05F9.12, D2096.3, F56B6.4, T25E12.5, D2096.4, Y46G5A.31, T04A8.7

Subsystem: Starch and Sucrose Metabolism